One subsystem of lane122s000606_bin.3.o (franciscozorrilla/soil_auxo), a genome-scale metabolic model of an organism or community that the file does not name: 3 reactions and 2 genes.
The model file names no subsystems; reactions are grouped by the subsystem or pathway that their identifiers have in BiGG, VMH, KEGG or MetaCyc, so a group may be only a fragment of its pathway.

reaction | equation | compartment | EC | gene rule | PMID
Fatty acid  CoA ligase  hexadecanoate | ATP + CoA + Hexadecanoate (n-C16:0) => AMP + Palmitoyl-CoA (n-C16:0CoA) + Diphosphate | cytosol | 6.2.1.3 | k141_217021_flag_1_multi_4_0000_len_1744_1 or k141_448993_flag_1_multi_3_0000_len_4160_4 | -
Fatty acid  CoA ligase  hexadecenoate | ATP + CoA + Hexadecenoate (n-C16:1) => AMP + Hexadecenoyl-CoA (n-C16:1CoA) + Diphosphate | cytosol | - | k141_217021_flag_1_multi_4_0000_len_1744_1 or k141_448993_flag_1_multi_3_0000_len_4160_4 | -
Fatty acid  CoA ligase  octadecenoate | ATP + CoA + Octadecenoate (n-C18:1) => AMP + Octadecenoyl-CoA (n-C18:1CoA) + Diphosphate | cytosol | - | k141_217021_flag_1_multi_4_0000_len_1744_1 or k141_448993_flag_1_multi_3_0000_len_4160_4 | -

Subsystem: Fatty acid activation